One subsystem of Clostridium spiroforme DSM 1552 (cgj-tang/MAMBO_MCMC_run), a genome-scale metabolic model of Thomasclavelia spiroformis DSM 1552: 9 reactions and 4 genes.
The model file names no subsystems; reactions are grouped by the subsystem or pathway that their identifiers have in BiGG, VMH, KEGG or MetaCyc, so a group may be only a fragment of its pathway.

1. adenylate kinase (dTTP)
   AMP + dTTP <-> ADP + dTDP  (cytosol)
   Genes: 428126.7.peg.1443 [g35]

2. adenylate kinase (dUTP)
   AMP + dUTP <-> ADP + dUDP  (cytosol)
   Genes: 428126.7.peg.1443 [g35]

3. ATP:dUMP phosphotransferase, EC 3.2.1.18
   ATP + dUMP <-> ADP + dUDP  (cytosol)
   Genes: 0000000.0.peg.1087 [g476]

4. adenylate kinase (CTP)
   AMP + CTP <-> ADP + CDP  (cytosol)
   Genes: 428126.7.peg.1443 [g35]

5. adenylate kinase (dATP)
   AMP + dATP <-> ADP + dADP  (cytosol)
   Genes: 428126.7.peg.1443 [g35]

6. adenylate kinase (dCTP)
   AMP + dCTP <-> ADP + dCDP  (cytosol)
   Genes: 428126.7.peg.1443 [g35]

7. adenylate kinase (dGTP)
   AMP + dGTP <-> ADP + dGDP  (cytosol)
   Genes: 428126.7.peg.1443 [g35]

8. ITPcytidine 5-phosphotransferase, EC 2.7.4.14
   Cytidine + ITP(3-) -> CMP + H+ + IDP(3-)  (cytosol)
   Genes: 0000000.0.peg.1942 [g145] or 0000000.0.peg.495 [g146]

9. Uridine triphosphate:AMP phosphotransferase, EC 2.7.4.10
   AMP + UTP <-> ADP + UDP  (cytosol)
   Genes: 428126.7.peg.1443 [g35]

Genes: 428126.7.peg.1443, 0000000.0.peg.1942, 0000000.0.peg.495, 0000000.0.peg.1087

Subsystem: Nucleotide interconversion